AGORA2 Streptococcus mutans TCI 239: Fatty acid synthesis
Organism: Streptococcus mutans TCI 239
108 reactions and 6 genes.

- 10-methyl-undecanoyl-ACP + H+ + Malonyl-[acyl-carrier protein] -> 12-methyl-3-oxo-tridecanoyl-ACP + acyl carrier protein + CO2 in the cytosol. 10-methyl-undecanoyl-ACPmalonyl-[acyl-carrier-protein] C-acyltransferase (decarboxylating) (EC 2.3.1.41), encoded by KAK_RS0107765 and KAK_RS0107790. MetaNetX MNXR47572.
- 12-methyl-3-oxo-tridecanoyl-ACP + H+ + NADPH <-> 12-methyl-3-hydroxy-tridecanoyl-ACP + NADP+ in the cytosol. 12-methyl-3-oxo-tridecanoyl-ACPNADP+ oxidoreductase (EC 1.1.1.100), encoded by KAK_RS0107770. MetaNetX MNXR27700.
- 12-methyl-tridecanoyl-ACP + H+ + Malonyl-[acyl-carrier protein] -> 14-methyl-3-oxo-pentadecanoyl-ACP + acyl carrier protein + CO2 in the cytosol. 12-methyl-tridecanoyl-ACPmalonyl-[acyl-carrier-protein] C-acyltransferase (decarboxylating) (EC 2.3.1.41), encoded by KAK_RS0107765 and KAK_RS0107790. MetaNetX MNXR47573.
- 14-methyl-3-oxo-pentadecanoyl-ACP + H+ + NADPH <-> 14-methyl-3-hydroxy-pentadecanoyl-ACP + NADP+ in the cytosol. 14-methyl-3-oxo-pentadecanoyl-ACPNADP+ oxidoreductase (EC 1.1.1.100), encoded by KAK_RS0107770. MetaNetX MNXR27704.
- 2-methylpropionyl-ACP,isobutyryl-ACP + H+ + Malonyl-[acyl-carrier protein] -> 4-methyl-3-oxo-pentanoyl-ACP + acyl carrier protein + CO2 in the cytosol. 2-methylpropionyl-ACPmalonyl-[acyl-carrier-protein] C-acyltransferase (decarboxylating) (EC 2.3.1.41), encoded by KAK_RS0107765 and KAK_RS0107790. MetaNetX MNXR47568.
- 4-methyl-3-oxo-pentanoyl-ACP + H+ + NADPH <-> 4-methyl-3-hydroxy-pentanoyl-ACP + NADP+ in the cytosol. 4-methyl-3-oxo-pentanoyl-ACPNADP+ oxidoreductase (EC 1.1.1.100), encoded by KAK_RS0107770. MetaNetX MNXR27684.
- 3-methylbutanoyl-ACP,isovaleryl-ACP + H+ + Malonyl-[acyl-carrier protein] -> 5-methyl-3-oxo-hexanoyl-ACP + acyl carrier protein + CO2 in the cytosol. 3-methylbutanoyl-ACPmalonyl-[acyl-carrier-protein] C-acyltransferase (decarboxylating) (EC 2.3.1.41), encoded by KAK_RS0107790 and KAK_RS0107765. MetaNetX MNXR47561.
- 5-methyl-3-oxo-hexanoyl-ACP + H+ + NADPH <-> 5-methyl-3-hydroxy-hexanoyl-ACP + NADP+ in the cytosol. 5-methyl-3-oxo-hexanoyl-ACPNADP+ oxidoreductase (EC 1.1.1.100), encoded by KAK_RS0107770. MetaNetX MNXR27659.
- 5-methyl-3-hydroxy-hexanoyl-ACP -> 5-methyl-trans-hex-2-enoyl-ACP + H2O in the cytosol. 5-methyl-3-hydroxy-hexanoyl-ACP hydro-lyase (EC 4.2.1.59), no gene assigned. MetaNetX MNXR27660.
- 5-methyl-trans-hex-2-enoyl-ACP + H+ + NADH -> 5-methyl-hexanoyl-ACP + NAD+ in the cytosol. 5-methyl-trans-hex-2-enoyl-ACPNAD+ oxidoreductase (A-specific) (EC 1.3.1.9), no gene assigned. MetaNetX MNXR27713.
- 5-methyl-hexanoyl-ACP + H+ + Malonyl-[acyl-carrier protein] -> 7-methyl-3-oxo-octanoyl-ACP + acyl carrier protein + CO2 in the cytosol. 5-methyl-hexanoyl-ACPmalonyl-[acyl-carrier-protein] C-acyltransferase (decarboxylating) (EC 2.3.1.41), encoded by KAK_RS0107790 and KAK_RS0107765. MetaNetX MNXR47562.
- 7-methyl-3-oxo-octanoyl-ACP + H+ + NADPH <-> 7-methyl-3-hydroxy-octanoyl-ACP + NADP+ in the cytosol. 7-methyl-3-oxo-octanoyl-ACPNADP+ oxidoreductase (EC 1.1.1.100), encoded by KAK_RS0107770. MetaNetX MNXR27663.
- 7-methyl-3-hydroxy-octanoyl-ACP -> 7-methyl-trans-oct-2-enoyl-ACP + H2O in the cytosol. 7-methyl-3-hydroxy-octanoyl-ACP hydro-lyase (EC 4.2.1.59), no gene assigned. MetaNetX MNXR27664.
- 7-methyl-trans-oct-2-enoyl-ACP + H+ + NADH -> 7-methyl-octanoyl-ACP + NAD+ in the cytosol. 7-methyl-trans-oct-2-enoyl-ACPNAD+ oxidoreductase (A-specific) (EC 1.3.1.9), no gene assigned. MetaNetX MNXR27714.
- 7-methyl-octanoyl-ACP + H+ + Malonyl-[acyl-carrier protein] -> 9-methyl-3-oxo-decanoyl-ACP + acyl carrier protein + CO2 in the cytosol. 7-methyl-octanoyl-ACPmalonyl-[acyl-carrier-protein] C-acyltransferase (decarboxylating) (EC 2.3.1.41), encoded by KAK_RS0107790 and KAK_RS0107765. MetaNetX MNXR47563.
- 9-methyl-3-oxo-decanoyl-ACP + H+ + NADPH <-> 9-methyl-3-hydroxy-decanoyl-ACP + NADP+ in the cytosol. 9-methyl-3-oxo-decanoyl-ACPNADP+ oxidoreductase (EC 1.1.1.100), encoded by KAK_RS0107770. MetaNetX MNXR27667.
- 9-methyl-3-hydroxy-decanoyl-ACP -> 9-methyl-trans-dec-2-enoyl-ACP + H2O in the cytosol. 9-methyl-3-hydroxy-decanoyl-ACP hydro-lyase (EC 4.2.1.59), no gene assigned. MetaNetX MNXR27668.
- 9-methyl-trans-dec-2-enoyl-ACP + H+ + NADH -> 9-methyl-decanoyl-ACP + NAD+ in the cytosol. 9-methyl-trans-dec-2-enoyl-ACPNAD+ oxidoreductase (A-specific) (EC 1.3.1.9), no gene assigned. MetaNetX MNXR27715.
- 9-methyl-decanoyl-ACP + H+ + Malonyl-[acyl-carrier protein] -> 11-methyl-3-oxo-dodecanoyl-ACP + acyl carrier protein + CO2 in the cytosol. 9-methyl-decanoyl-ACPmalonyl-[acyl-carrier-protein] C-acyltransferase (decarboxylating) (EC 2.3.1.41), encoded by KAK_RS0107765 and KAK_RS0107790. MetaNetX MNXR47564.
- 11-methyl-3-oxo-dodecanoyl-ACP + H+ + NADPH <-> 11-methyl-3-hydroxy-dodecanoyl-ACP + NADP+ in the cytosol. 11-methyl-3-oxo-dodecanoyl-ACPNADP+ oxidoreductase (EC 1.1.1.100), encoded by KAK_RS0107770. MetaNetX MNXR27671.
- 11-methyl-3-hydroxy-dodecanoyl-ACP -> 11-methyl-trans-dodec-2-enoyl-ACP + H2O in the cytosol. 11-methyl-3-hydroxy-dodecanoyl-ACP hydro-lyase (EC 4.2.1.59), no gene assigned. MetaNetX MNXR27672.
- 11-methyl-trans-dodec-2-enoyl-ACP + H+ + NADH -> 11-methyl-dodecanoyl-ACP + NAD+ in the cytosol. 11-methyl-trans-dodec-2-enoyl-ACPNAD+ oxidoreductase (A-specific) (EC 1.3.1.9), no gene assigned. MetaNetX MNXR27716.
- 11-methyl-dodecanoyl-ACP + H+ + Malonyl-[acyl-carrier protein] -> 13-methyl-3-oxo-tetra-decanoyl-ACP + acyl carrier protein + CO2 in the cytosol. 11-methyl-dodecanoyl-ACPmalonyl-[acyl-carrier-protein] C-acyltransferase (decarboxylating) (EC 2.3.1.41), encoded by KAK_RS0107765 and KAK_RS0107790. MetaNetX MNXR47565.
- 13-methyl-3-oxo-tetra-decanoyl-ACP + H+ + NADPH <-> 13-methyl-3-hydroxy-tetra-decanoyl-ACP + NADP+ in the cytosol. 13-methyl-3-oxo-tetra-decanoyl-ACPNADP+ oxidoreductase (EC 1.1.1.100), encoded by KAK_RS0107770. MetaNetX MNXR27675.
- 13-methyl-3-hydroxy-tetra-decanoyl-ACP -> 13-methyl-trans-tetra-dec-2-enoyl-ACP + H2O in the cytosol. 13-methyl-3-hydroxy-tetra-decanoyl-ACP hydro-lyase (EC 4.2.1.59), no gene assigned. MetaNetX MNXR27676.
- 13-methyl-trans-tetra-dec-2-enoyl-ACP + H+ + NADH -> 13-methyl-tetra-decanoyl-ACP + NAD+ in the cytosol. 13-methyl-trans-tetra-dec-2-enoyl-ACPNAD+ oxidoreductase (A-specific) (EC 1.3.1.9), no gene assigned. MetaNetX MNXR27717.
- 13-methyl-tetra-decanoyl-ACP + H+ + Malonyl-[acyl-carrier protein] -> 15-methyl-3-oxo-hexa-decanoyl-ACP + acyl carrier protein + CO2 in the cytosol. 13-methyl-tetra-decanoyl-ACPmalonyl-[acyl-carrier-protein] C-acyltransferase (decarboxylating) (EC 2.3.1.41), encoded by KAK_RS0107765 and KAK_RS0107790. MetaNetX MNXR47566.
- 15-methyl-3-oxo-hexa-decanoyl-ACP + H+ + NADPH <-> 15-methyl-3-hydroxy-hexa-decanoyl-ACP + NADP+ in the cytosol. 15-methyl-3-oxo-hexa-decanoyl-ACPNADP+ oxidoreductase (EC 1.1.1.100), encoded by KAK_RS0107770. MetaNetX MNXR27679.
- 15-methyl-3-hydroxy-hexa-decanoyl-ACP -> 15-methyl-trans-hexa-dec-2-enoyl-ACP + H2O in the cytosol. 15-methyl-3-hydroxy-hexa-decanoyl-ACP hydro-lyase (EC 4.2.1.59), no gene assigned. MetaNetX MNXR27680.
- 15-methyl-trans-hexa-dec-2-enoyl-ACP + H+ + NADH -> 15-methyl-hexa-decanoyl-ACP + NAD+ in the cytosol. 15-methyl-trans-hexa-dec-2-enoyl-ACPNAD+ oxidoreductase (A-specific) (EC 1.3.1.9), no gene assigned. MetaNetX MNXR27718.
- 2-methylbutanoyl-ACP,2-methylbutyryl-ACP + H+ + Malonyl-[acyl-carrier protein] -> 4-methyl-3-oxo-hexanoyl-ACP + acyl carrier protein + CO2 in the cytosol. 4-methyl-3-oxo-hexanoyl-ACPmalonyl-[acyl-carrier-protein] C-acyltransferase (decarboxylating) (EC 2.3.1.41), encoded by KAK_RS0107765 and KAK_RS0107790. MetaNetX MNXR47554.
- 4-methyl-3-oxo-hexanoyl-ACP + H+ + NADPH <-> 4-methyl-3-hydroxy-hexanoyl-ACP + NADP+ in the cytosol. 4-methyl-3-oxo-hexanoyl-ACPNADP+ oxidoreductase (EC 1.1.1.100), encoded by KAK_RS0107770. MetaNetX MNXR27634.
- 4-methyl-3-hydroxy-hexanoyl-ACP -> 4-methyl-trans-hex-2-enoyl-ACP + H2O in the cytosol. 4-methyl-3-hydroxy-hexanoyl-ACP hydro-lyase (EC 4.2.1.59), no gene assigned. MetaNetX MNXR27635.
- 4-methyl-trans-hex-2-enoyl-ACP + H+ + NADH -> 4-methyl-hexanoyl-ACP + NAD+ in the cytosol. 4-methyl-trans-hex-2-enoyl-ACPNAD+ oxidoreductase (A-specific) (EC 1.3.1.9), no gene assigned. MetaNetX MNXR27707.
- 4-methyl-hexanoyl-ACP + H+ + Malonyl-[acyl-carrier protein] -> 6-methyl-3-oxo-octanoyl-ACP + acyl carrier protein + CO2 in the cytosol. 4-methyl-hexanoyl-ACPmalonyl-[acyl-carrier-protein] C-acyltransferase (decarboxylating) (EC 2.3.1.41), encoded by KAK_RS0107765 and KAK_RS0107790. MetaNetX MNXR47555.
- 6-methyl-3-oxo-octanoyl-ACP + H+ + NADPH <-> 6-methyl-3-hydroxy-octanoyl-ACP + NADP+ in the cytosol. 6-methyl-3-oxo-octanoyl-ACPNADP+ oxidoreductase (EC 1.1.1.100), encoded by KAK_RS0107770. MetaNetX MNXR27638.
- 6-methyl-3-hydroxy-octanoyl-ACP -> 6-methyl-trans-oct-2-enoyl-ACP + H2O in the cytosol. 6-methyl-3-hydroxy-octanoyl-ACP hydro-lyase (EC 4.2.1.59), no gene assigned. MetaNetX MNXR27639.
- 6-methyl-trans-oct-2-enoyl-ACP + H+ + NADH -> 6-methyl-octanoyl-ACP + NAD+ in the cytosol. 6-methyl-trans-oct-2-enoyl-ACPNAD+ oxidoreductase (A-specific) (EC 1.3.1.9), no gene assigned. MetaNetX MNXR27708.
- 6-methyl-octanoyl-ACP + H+ + Malonyl-[acyl-carrier protein] -> 8-methyl-3-oxo-decanoyl-ACP + acyl carrier protein + CO2 in the cytosol. 6-methyl-octanoyl-ACPmalonyl-[acyl-carrier-protein] C-acyltransferase (decarboxylating) (EC 2.3.1.41), encoded by KAK_RS0107765 and KAK_RS0107790. MetaNetX MNXR47556.
- 8-methyl-3-oxo-decanoyl-ACP + H+ + NADPH <-> 8-methyl-3-hydroxy-decanoyl-ACP + NADP+ in the cytosol. 8-methyl-3-oxo-decanoyl-ACPNADP+ oxidoreductase (EC 1.1.1.100), encoded by KAK_RS0107770. MetaNetX MNXR27642.
- 8-methyl-3-hydroxy-decanoyl-ACP -> 8-methyl-trans-dec-2-enoyl-ACP + H2O in the cytosol. 8-methyl-3-hydroxy-decanoyl-ACP hydro-lyase (EC 4.2.1.59), no gene assigned. MetaNetX MNXR27643.
- 8-methyl-trans-dec-2-enoyl-ACP + H+ + NADH -> 8-methyl-decanoyl-ACP + NAD+ in the cytosol. 8-methyl-trans-dec-2-enoyl-ACPNAD+ oxidoreductase (A-specific) (EC 1.3.1.9), no gene assigned. MetaNetX MNXR27709.
- 8-methyl-decanoyl-ACP + H+ + Malonyl-[acyl-carrier protein] -> 10-methyl-3-oxo-dodecanoyl-ACP + acyl carrier protein + CO2 in the cytosol. 8-methyl-decanoyl-ACPmalonyl-[acyl-carrier-protein] C-acyltransferase (decarboxylating) (EC 2.3.1.41), encoded by KAK_RS0107765 and KAK_RS0107790. MetaNetX MNXR47557.
- 10-methyl-3-oxo-dodecanoyl-ACP + H+ + NADPH <-> 10-methyl-3-hydroxy-dodecanoyl-ACP + NADP+ in the cytosol. 10-methyl-3-oxo-dodecanoyl-ACPNADP+ oxidoreductase (EC 1.1.1.100), encoded by KAK_RS0107770. MetaNetX MNXR27646.
- 10-methyl-3-hydroxy-dodecanoyl-ACP -> 10-methyl-trans-dodec-2-enoyl-ACP + H2O in the cytosol. 10-methyl-3-hydroxy-dodecanoyl-ACP hydro-lyase (EC 4.2.1.59), no gene assigned. MetaNetX MNXR27647.
- 10-methyl-trans-dodec-2-enoyl-ACP + H+ + NADH -> 10-methyl-dodecanoyl-ACP + NAD+ in the cytosol. 10-methyl-trans-dodec-2-enoyl-ACPNAD+ oxidoreductase (A-specific) (EC 1.3.1.9), no gene assigned. MetaNetX MNXR27710.
- 10-methyl-dodecanoyl-ACP + H+ + Malonyl-[acyl-carrier protein] -> 12-methyl-3-oxo-tetra-decanoyl-ACP + acyl carrier protein + CO2 in the cytosol. 10-methyl-dodecanoyl-ACPmalonyl-[acyl-carrier-protein] C-acyltransferase (decarboxylating) (EC 2.3.1.41), encoded by KAK_RS0107765 and KAK_RS0107790. MetaNetX MNXR47558.
- 12-methyl-3-oxo-tetra-decanoyl-ACP + H+ + NADPH <-> 12-methyl-3-hydroxy-tetra-decanoyl-ACP + NADP+ in the cytosol. 12-methyl-3-oxo-tetra-decanoyl-ACPNADP+ oxidoreductase (EC 1.1.1.100), encoded by KAK_RS0107770. MetaNetX MNXR27650.
- 12-methyl-3-hydroxy-tetra-decanoyl-ACP -> 12-methyl-trans-tetra-dec-2-enoyl-ACP + H2O in the cytosol. 12-methyl-3-hydroxy-tetra-decanoyl-ACP hydro-lyase (EC 4.2.1.59), no gene assigned. MetaNetX MNXR27651.
- 12-methyl-trans-tetra-dec-2-enoyl-ACP + H+ + NADH -> 12-methyl-tetra-decanoyl-ACP + NAD+ in the cytosol. 12-methyl-trans-tetra-dec-2-enoyl-ACPNAD+ oxidoreductase (A-specific) (EC 1.3.1.9), no gene assigned. MetaNetX MNXR27711.
- 12-methyl-tetra-decanoyl-ACP + H+ + Malonyl-[acyl-carrier protein] -> 14-methyl-3-oxo-hexa-decanoyl-ACP + acyl carrier protein + CO2 in the cytosol. 12-methyl-tetra-decanoyl-ACPmalonyl-[acyl-carrier-protein] C-acyltransferase (decarboxylating) (EC 2.3.1.41), encoded by KAK_RS0107790 and KAK_RS0107765. MetaNetX MNXR47559.
- 14-methyl-3-oxo-hexa-decanoyl-ACP + H+ + NADPH <-> 14-methyl-3-hydroxy-hexa-decanoyl-ACP + NADP+ in the cytosol. 14-methyl-3-oxo-hexa-decanoyl-ACPNADP+ oxidoreductase (EC 1.1.1.100), encoded by KAK_RS0107770. MetaNetX MNXR27654.
- 14-methyl-3-hydroxy-hexa-decanoyl-ACP -> 14-methyl-trans-hexa-dec-2-enoyl-ACP + H2O in the cytosol. 14-methyl-3-hydroxy-hexa-decanoyl-ACP hydro-lyase (EC 4.2.1.59), no gene assigned. MetaNetX MNXR27655.
- 14-methyl-trans-hexa-dec-2-enoyl-ACP + H+ + NADH -> 14-methyl-hexa-decanoyl-ACP + NAD+ in the cytosol. 14-methyl-trans-hexa-dec-2-enoyl-ACPNAD+ oxidoreductase (A-specific) (EC 1.3.1.9), no gene assigned. MetaNetX MNXR27712.
- 4-methyl-pentanoyl-ACP + H+ + Malonyl-[acyl-carrier protein] -> 6-methyl-3-oxo-heptanoyl-ACP + acyl carrier protein + CO2 in the cytosol. 4-methyl-pentanoyl-ACPmalonyl-[acyl-carrier-protein] C-acyltransferase (decarboxylating) (EC 2.3.1.41), encoded by KAK_RS0107790 and KAK_RS0107765. MetaNetX MNXR47569.
- 6-methyl-3-oxo-heptanoyl-ACP + H+ + NADPH <-> 6-methyl-3-hydroxy-heptanoyl-ACP + NADP+ in the cytosol. 6-methyl-3-oxo-heptanoyl-ACPNADP+ oxidoreductase (EC 1.1.1.100), encoded by KAK_RS0107770. MetaNetX MNXR27688.
- 6-methyl-heptanoyl-ACP + H+ + Malonyl-[acyl-carrier protein] -> 8-methyl-3-oxo-nonanoyl-ACP + acyl carrier protein + CO2 in the cytosol. 6-methyl-heptanoyl-ACPmalonyl-[acyl-carrier-protein] C-acyltransferase (decarboxylating) (EC 2.3.1.41), encoded by KAK_RS0107790 and KAK_RS0107765. MetaNetX MNXR47570.
- 8-methyl-3-oxo-nonanoyl-ACP + H+ + NADPH <-> 8-methyl-3-hydroxy-nonanoyl-ACP + NADP+ in the cytosol. 8-methyl-3-oxo-nonanoyl-ACPNADP+ oxidoreductase (EC 1.1.1.100), encoded by KAK_RS0107770. MetaNetX MNXR27692.
- 8-methyl-nonanoyl-ACP + H+ + Malonyl-[acyl-carrier protein] -> 10-methyl-3-oxo-undecanoyl-ACP + acyl carrier protein + CO2 in the cytosol. 8-methyl-nonanoyl-ACPmalonyl-[acyl-carrier-protein] C-acyltransferase (decarboxylating) (EC 2.3.1.41), encoded by KAK_RS0107765 and KAK_RS0107790. MetaNetX MNXR47571.
- 10-methyl-3-oxo-undecanoyl-ACP + H+ + NADPH <-> 10-methyl-3-hydroxy-undecanoyl-ACP + NADP+ in the cytosol. 10-methyl-3-oxo-undecanoyl-ACPNADP+ oxidoreductase (EC 1.1.1.100), encoded by KAK_RS0107770. MetaNetX MNXR27696.
- ATP + CoA + tetradecanoate (n-C14:0) -> AMP + Diphosphate + Tetradecanoyl-CoA (n-C14:0CoA) in the cytosol. Fatty-Acid- Coenzyme A Ligase (Tetradecanoate) (EC 6.2.1.3), encoded by KAK_RS0106025.
- ATP + CoA + Hexadecanoate (n-C16:0) -> AMP + Palmitoyl-CoA (n-C16:0CoA) + Diphosphate in the cytosol. C160 Fatty Acid Activation (EC 6.2.1.3), encoded by KAK_RS0106025.
- ATP + CoA + Hexadecenoate (n-C16:1) <-> AMP + Hexadecenoyl-CoA (n-C16:1CoA) + Diphosphate in the cytosol. Fatty-Acid- Coenzyme A Ligase (Hexadecenoate), encoded by KAK_RS0106025. MetaNetX MNXR99156.
- ATP + CoA + octadecanoate (n-C18:0) -> AMP + Diphosphate + Stearoyl-CoA (n-C18:0CoA) in the cytosol. C180 Fatty Acid Activation (EC 6.2.1.3), encoded by KAK_RS0106025.
- ATP + CoA + octadecenoate (n-C18:1) -> AMP + Octadecenoyl-CoA (n-C18:1CoA) + Diphosphate in the cytosol. C181 Fatty Acid Activation (EC 6.2.1.3), encoded by KAK_RS0106025.
- ATP + CoA + Fatty acid (Anteiso-C15:0) <-> fa4coa,Anteiso-C15:0 CoA Anteisopentadecanoyl-CoA + AMP + Diphosphate in the cytosol. fatty-acid--CoA ligase (ANTEISO15) (EC 6.2.1.3), encoded by KAK_RS0106025. MetaNetX MNXR27602.
- ATP + CoA + Fatty acid (Anteiso-C17:0) <-> fa12coa,Anteiso-C17:0 CoA Anteisoheptadecanoyl-CoA + AMP + Diphosphate in the cytosol. fatty-acid--CoA ligase (ANTEISO17) (EC 6.2.1.3), encoded by KAK_RS0106025. MetaNetX MNXR27605.
- ATP + CoA + Fatty acid (Iso-C14:0) <-> AMP + fa1coa,Iso-C14:0 CoA Isotetradecanoyl-CoA + Diphosphate in the cytosol. fatty-acid--CoA ligase (ISO14) (EC 6.2.1.3), encoded by KAK_RS0106025. MetaNetX MNXR27601.
- ATP + CoA + Fatty acid (Iso-C15:0) <-> AMP + fa3coa,Iso-C15:0 CoA Isopentadecanoyl-CoA + Diphosphate in the cytosol. fatty-acid--CoA ligase (ISO15) (EC 6.2.1.3), encoded by KAK_RS0106025. MetaNetX MNXR27603.
- ATP + CoA + Fatty acid (iso-C16:0) <-> AMP + fa6coa,Iso-C16:0 CoA Isohexadecanoyl-CoA + Diphosphate in the cytosol. fatty-acid--CoA ligase (ISO16) (EC 6.2.1.3), encoded by KAK_RS0106025. MetaNetX MNXR27604.
- ATP + CoA + Fatty acid (Iso-C17:0) <-> AMP + fa11coa, Iso-C17:0 CoA Isoheptadecanoyl-CoA + Diphosphate in the cytosol. fatty-acid--CoA ligase (ISO17) (EC 6.2.1.3), encoded by KAK_RS0106025. MetaNetX MNXR27606.
- Acetyl-ACP + H+ + Malonyl-[acyl-carrier protein] -> acyl carrier protein + Acetoacetyl-ACP + CO2 in the cytosol. beta-ketoacyl-ACP synthase (EC 2.3.1.41), encoded by KAK_RS0107765 and KAK_RS0107790. MetaNetX MNXR83172.
- Acetoacetyl-ACP + H+ + NADPH <-> (3R)-3-Hydroxyacyl-[acyl-carrier protein] + NADP+ in the cytosol. 3-oxoacyl-[acyl-carrier-protein] reductase (n-C4:0) (EC 1.1.1.100), encoded by KAK_RS0107770. MetaNetX MNXR74285.
- (3R)-3-Hydroxyacyl-[acyl-carrier protein] -> But-2-enoyl-[acyl-carrier protein] + H2O in the cytosol. 3-hydroxyacyl-[acyl-carrier-protein] dehydratase (n-C4:0) (EC 4.2.1.59), no gene assigned. MetaNetX MNXR71008.
- But-2-enoyl-[acyl-carrier protein] + H+ + NADH -> Butyryl-ACP (n-C4:0ACP) + NAD+ in the cytosol. enoyl-[acyl-carrier-protein] reductase (NADH) (n-C4:0) (EC 1.3.1.9), no gene assigned.
- Butyryl-ACP (n-C4:0ACP) + H+ + Malonyl-[acyl-carrier protein] -> 3-Oxohexanoyl-[acyl-carrier protein] + acyl carrier protein + CO2 in the cytosol. 3-oxoacyl-[acyl-carrier-protein] synthase (n-C6:0) (EC 2.3.1.41), encoded by KAK_RS0107765 and KAK_RS0107790. MetaNetX MNXR81385.
- 3-Oxohexanoyl-[acyl-carrier protein] + H+ + NADPH <-> (R)-3-Hydroxyhexanoyl-[acyl-carrier protein] + NADP+ in the cytosol. 3-oxoacyl-[acyl-carrier-protein] reductase (n-C6:0) (EC 1.1.1.100), encoded by KAK_RS0107770. MetaNetX MNXR68190.
- (R)-3-Hydroxyhexanoyl-[acyl-carrier protein] -> H2O + trans-Hex-2-enoyl-[acyl-carrier protein] in the cytosol. 3-hydroxyacyl-[acyl-carrier-protein] dehydratase (n-C6:0) (EC 4.2.1.59), no gene assigned. MetaNetX MNXR68177.
- H+ + NADH + trans-Hex-2-enoyl-[acyl-carrier protein] -> Hexanoyl-ACP (n-C6:0ACP) + NAD+ in the cytosol. enoyl-[acyl-carrier-protein] reductase (NADH) (n-C6:0) (EC 1.3.1.9), no gene assigned. MetaNetX MNXR68780.
- H+ + Hexanoyl-ACP (n-C6:0ACP) + Malonyl-[acyl-carrier protein] -> 3-Oxooctanoyl-[acyl-carrier protein] + acyl carrier protein + CO2 in the cytosol. 3-oxoacyl-[acyl-carrier-protein] synthase (n-C8:0) (EC 2.3.1.41), encoded by KAK_RS0107790 and KAK_RS0107765. MetaNetX MNXR81386.
- 3-Oxooctanoyl-[acyl-carrier protein] + H+ + NADPH <-> (R)-3-Hydroxyoctanoyl-[acyl-carrier protein] + NADP+ in the cytosol. 3-oxoacyl-[acyl-carrier-protein] reductase (n-C8:0) (EC 1.1.1.100), encoded by KAK_RS0107770. MetaNetX MNXR68191.
- (R)-3-Hydroxyoctanoyl-[acyl-carrier protein] -> H2O + trans-Oct-2-enoyl-[acyl-carrier protein] in the cytosol. 3-hydroxyacyl-[acyl-carrier-protein] dehydratase (n-C8:0) (EC 4.2.1.59), no gene assigned. MetaNetX MNXR68178.
- H+ + NADH + trans-Oct-2-enoyl-[acyl-carrier protein] -> NAD+ + Octanoyl-ACP (n-C8:0ACP) in the cytosol. enoyl-[acyl-carrier-protein] reductase (NADH) (n-C8:0) (EC 1.3.1.9), no gene assigned. MetaNetX MNXR68782.
- H+ + Malonyl-[acyl-carrier protein] + Octanoyl-ACP (n-C8:0ACP) -> 3-Oxodecanoyl-[acyl-carrier protein] + acyl carrier protein + CO2 in the cytosol. 3-oxoacyl-[acyl-carrier-protein] synthase (n-C10:0) (EC 2.3.1.41), encoded by KAK_RS0107790 and KAK_RS0107765. MetaNetX MNXR81380.
- 3-Oxodecanoyl-[acyl-carrier protein] + H+ + NADPH <-> (R)-3-Hydroxydecanoyl-[acyl-carrier protein] + NADP+ in the cytosol. 3-oxoacyl-[acyl-carrier-protein] reductase (n-C10:0) (EC 1.1.1.100), encoded by KAK_RS0107770. MetaNetX MNXR68183.
- (R)-3-Hydroxydecanoyl-[acyl-carrier protein] -> H2O + trans-Dec-2-enoyl-[acyl-carrier protein] in the cytosol. 3-hydroxyacyl-[acyl-carrier-protein] dehydratase (n-C10:0) (EC 4.2.1.59), no gene assigned. MetaNetX MNXR68167.
- H+ + NADH + trans-Dec-2-enoyl-[acyl-carrier protein] -> Decanoyl-ACP (n-C10:0ACP) + NAD+ in the cytosol. enoyl-[acyl-carrier-protein] reductase (NADH) (n-C10:0) (EC 1.3.1.9), no gene assigned. MetaNetX MNXR68768.
- Decanoyl-ACP (n-C10:0ACP) + H+ + Malonyl-[acyl-carrier protein] -> 3-Oxododecanoyl-[acyl-carrier protein] + acyl carrier protein + CO2 in the cytosol. 3-oxoacyl-[acyl-carrier-protein] synthase (n-C12:0) (EC 2.3.1.41), encoded by KAK_RS0107790 and KAK_RS0107765. MetaNetX MNXR81381.
- 3-Oxododecanoyl-[acyl-carrier protein] + H+ + NADPH <-> (R)-3-Hydroxydodecanoyl-[acyl-carrier protein] + NADP+ in the cytosol. 3-oxoacyl-[acyl-carrier-protein] reductase (n-C12:0) (EC 1.1.1.100), encoded by KAK_RS0107770. MetaNetX MNXR68184.
- (R)-3-Hydroxydodecanoyl-[acyl-carrier protein] -> H2O + trans-Dodec-2-enoyl-[acyl-carrier protein] in the cytosol. 3-hydroxyacyl-[acyl-carrier-protein] dehydratase (n-C12:0) (EC 4.2.1.59), no gene assigned. MetaNetX MNXR68168.
- H+ + NADH + trans-Dodec-2-enoyl-[acyl-carrier protein] -> Dodecanoyl-ACP (n-C12:0ACP) + NAD+ in the cytosol. enoyl-[acyl-carrier-protein] reductase (NADH) (n-C12:0) (EC 1.3.1.9), no gene assigned. MetaNetX MNXR68770.
- Dodecanoyl-ACP (n-C12:0ACP) + H+ + Malonyl-[acyl-carrier protein] -> 3-Oxotetradecanoyl-[acyl-carrier protein] + acyl carrier protein + CO2 in the cytosol. 3-oxoacyl-[acyl-carrier-protein] synthase (n-C14:0) (EC 2.3.1.41), encoded by KAK_RS0107765 and KAK_RS0107790. MetaNetX MNXR81382.
- 3-Oxotetradecanoyl-[acyl-carrier protein] + H+ + NADPH <-> (R)-3-Hydroxytetradecanoyl-[acyl-carrier protein] + NADP+ in the cytosol. 3-oxoacyl-[acyl-carrier-protein] reductase (n-C14:0) (EC 1.1.1.100), encoded by KAK_RS0107770. MetaNetX MNXR68185.
- (R)-3-Hydroxytetradecanoyl-[acyl-carrier protein] -> H2O + trans-Tetradec-2-enoyl-[acyl-carrier protein] in the cytosol. 3-hydroxyacyl-[acyl-carrier-protein] dehydratase (n-C14:0) (EC 4.2.1.59), no gene assigned. MetaNetX MNXR68170.
- H+ + NADH + trans-Tetradec-2-enoyl-[acyl-carrier protein] -> Myristoyl-ACP (n-C14:0ACP) + NAD+ in the cytosol. enoyl-[acyl-carrier-protein] reductase (NADH) (n-C14:0) (EC 1.3.1.9), no gene assigned. MetaNetX MNXR68773.
- H+ + Malonyl-[acyl-carrier protein] + Myristoyl-ACP (n-C14:0ACP) -> 3-Oxohexadecanoyl-[acyl-carrier protein] + acyl carrier protein + CO2 in the cytosol. 3-oxoacyl-[acyl-carrier-protein] synthase (n-C16:0) (EC 2.3.1.41), encoded by KAK_RS0107790 and KAK_RS0107765. MetaNetX MNXR81383.
- 3-Oxohexadecanoyl-[acyl-carrier protein] + H+ + NADPH <-> R-3-hydroxypalmitoyl-[acyl-carrier protein] + NADP+ in the cytosol. 3-oxoacyl-[acyl-carrier-protein] reductase (n-C16:0) (EC 1.1.1.100), encoded by KAK_RS0107770. MetaNetX MNXR68186.
- R-3-hydroxypalmitoyl-[acyl-carrier protein] -> H2O + trans-Hexadec-2-enoyl-[acyl-carrier protein] in the cytosol. 3-hydroxyacyl-[acyl-carrier-protein] dehydratase (n-C16:0) (EC 4.2.1.59), no gene assigned. MetaNetX MNXR68172.
- H+ + NADH + trans-Hexadec-2-enoyl-[acyl-carrier protein] -> NAD+ + Palmitoyl-ACP (n-C16:0ACP) in the cytosol. enoyl-[acyl-carrier-protein] reductase (NADH) (n-C16:0) (EC 1.3.1.9), no gene assigned. MetaNetX MNXR74372.
- H+ + Malonyl-[acyl-carrier protein] + Palmitoyl-ACP (n-C16:0ACP) -> 3-Oxooctadecanoyl-[acyl-carrier protein] + acyl carrier protein + CO2 in the cytosol. 3-oxoacyl-[acyl-carrier-protein] synthase (n-C18:0) (EC 2.3.1.41), encoded by KAK_RS0107790 and KAK_RS0107765. MetaNetX MNXR79893.
- 3-Oxooctadecanoyl-[acyl-carrier protein] + H+ + NADPH <-> (R)-3-Hydroxyoctadecanoyl-[acyl-carrier protein] + NADP+ in the cytosol. 3-oxoacyl-[acyl-carrier-protein] reductase (n-C18:0) (EC 1.1.1.100), encoded by KAK_RS0107770. MetaNetX MNXR27735.
- (R)-3-Hydroxyoctadecanoyl-[acyl-carrier protein] -> H2O + trans-octadec-2-enoyl-[acyl-carrier protein] in the cytosol. 3-hydroxyacyl-[acyl-carrier-protein] dehydratase (n-C18:0) (EC 4.2.1.59), no gene assigned. MetaNetX MNXR27736.
- H+ + NADH + trans-octadec-2-enoyl-[acyl-carrier protein] -> NAD+ + Octadecanoyl-ACP (n-C18:0ACP) in the cytosol. enoyl-[acyl-carrier-protein] reductase (NADH) (n-C18:0) (EC 1.3.1.9), no gene assigned. MetaNetX MNXR27738.
- docosanoylcoa + H2O <-> CoA + Behenic acid + H+ in the cytosol. Palmitoyl Coenzyme A Hydrolase, encoded by KAK_RS0100530 or WP_002263487.1. MetaNetX MNXR103463.
- H2O + tetracosanoyl-CoA (n-C24:0CoA) <-> CoA + H+ + lignocerate in the cytosol. Palmitoyl Coenzyme A Hydrolase (EC 3.1.2.2), encoded by KAK_RS0100530 or WP_002263487.1.
- H2O + nervonyl coenzyme A <-> CoA + H+ + nervonate in the cytosol. RE3237, encoded by WP_002263487.1 or KAK_RS0100530. MetaNetX MNXR103843.
- 11-cis-eicosenoyl-CoA + H2O <-> Eicosenoic acid + CoA + H+ in the cytosol. RE3238, encoded by WP_002263487.1 or KAK_RS0100530. MetaNetX MNXR103844.
- cis-13-docosenoyl-CoA + H2O <-> CoA + docosenoic acid (C22:1) + H+ in the cytosol. RE3239, encoded by KAK_RS0100530 or WP_002263487.1. MetaNetX MNXR103845.